One subsystem of SRR9222405.asm1 (Gibbons-Lab/2021_microbiome_course_data), a genome-scale metabolic model of an organism or community that the file does not name: 3 reactions and 4 genes.
The model file names no subsystems; reactions are grouped by the subsystem or pathway that their identifiers have in BiGG, VMH, KEGG or MetaCyc, so a group may be only a fragment of its pathway.

reaction | equation | compartment | EC | gene rule | PMID
Branched-chain-amino-acid transaminase | (S)-3-Methyl-2-oxopentanoate + L-Glutamate <=> 2-Oxoglutarate + L-Isoleucine | cytosol | - | k141_137_79 or k141_39_9 | -
D-alanine transaminase | 2-Oxoglutarate + D-Alanine <=> D-Glutamate + Pyruvate | cytosol | 2.6.1.21 | k141_530_34 | -
VOR2bE | 3-Methyl-2-oxobutanoate + CoA + Oxidized ferredoxin => CO2 + Reduced ferredoxin + H+ + Isobutyryl-CoA | cytosol | - | k141_177_35 | -

Genes: k141_530_34, k141_137_79, k141_39_9, k141_177_35

Subsystem: Stickland Reaction